One subsystem of blankName (SysBioChalmers/Yarrowia_Multifactor), a genome-scale metabolic model of Yarrowia lipolytica CLIB122: 18 reactions and 10 genes.

- 2-oxoglutarate [mitochondrion] + H2O [mitochondrion] + acetyl-CoA [mitochondrion] + 5.00473 prot_Q12726 [cytoplasm] => H+_p+1 [mitochondrion] + CoA [mitochondrion] + homocitrate [mitochondrion]. homocitrate synthase, encoded by YALI0F31075g.
- homocitrate [mitochondrion] + 8.19833 prot_Q6C791 [cytoplasm] => H2O [mitochondrion] + but-1-ene-1,2,4-tricarboxylic acid [mitochondrion]. homoaconitase, encoded by YALI0E02728g.
- H2O [mitochondrion] + but-1-ene-1,2,4-tricarboxylic acid [mitochondrion] + 1.88197 prot_Q6C791 [cytoplasm] => homocitrate [mitochondrion]. homoaconitase (reversible), encoded by YALI0E02728g.
- H2O [mitochondrion] + but-1-ene-1,2,4-tricarboxylic acid [mitochondrion] + 1.88197 prot_Q6C791 [cytoplasm] => homoisocitrate [mitochondrion]. homoacontinate hydratase, encoded by YALI0E02728g.
- homoisocitrate [mitochondrion] + 38.061 prot_Q6C791 [cytoplasm] => H2O [mitochondrion] + but-1-ene-1,2,4-tricarboxylic acid [mitochondrion]. homoacontinate hydratase (reversible), encoded by YALI0E02728g.
- NAD [mitochondrion] + homoisocitrate [mitochondrion] + 0.643448 prot_Q6C9K0 [cytoplasm] => H+_p+1 [mitochondrion] + NADH [mitochondrion] + CO2 [mitochondrion] + 2-oxoadipic acid [mitochondrion]. homoisocitrate dehydrogenase, encoded by YALI0D10593g.
- acetyl-CoA [nucleus] + 2-oxoglutarate [nucleus] + H2O [nucleus] + 5.00473 prot_Q12726 [cytoplasm] => CoA [nucleus] + H+_p+1 [nucleus] + homocitrate [nucleus]. homocitrate synthase, encoded by YALI0F31075g.
- 2-oxoadipic acid + L-glutamate + 1.52036 prot_Q6C6L9 => 2-oxoglutarate + L-2-aminoadipate in the cytoplasm. 2-aminoadipate transaminase, encoded by YALI0E08360g.
- 2-oxoglutarate + L-2-aminoadipate + 1.73809 prot_Q6C6L9 => 2-oxoadipic acid + L-glutamate in the cytoplasm. 2-aminoadipate transaminase (reversible), encoded by YALI0E08360g.
- 2-oxoadipic acid + L-glutamate + 0.0739788 prot_Q6C551 => 2-oxoglutarate + L-2-aminoadipate in the cytoplasm. 2-aminoadipate transaminase, encoded by YALI0E20977g.
- 2-oxoglutarate + L-2-aminoadipate + 0.027448 prot_Q6C551 => 2-oxoadipic acid + L-glutamate in the cytoplasm. 2-aminoadipate transaminase (reversible), encoded by YALI0E20977g.
- 2-oxoadipic acid + L-glutamate + 8.64733 prot_Q6C490 => 2-oxoglutarate + L-2-aminoadipate in the cytoplasm. 2-aminoadipate transaminase, encoded by YALI0E28787g.
- 2-oxoglutarate + L-2-aminoadipate + 1.77434 prot_Q6C490 => 2-oxoadipic acid + L-glutamate in the cytoplasm. 2-aminoadipate transaminase (reversible), encoded by YALI0E28787g.
- H+_p+1 + NADPH + L-glutamate + L-allysine + 1.89852 prot_Q6C844 => H2O + NADP(+) + L-saccharopine in the cytoplasm. saccharopine dehydrogenase (NADP, L-glutamate forming), encoded by YALI0D22891g.
- H2O + NADP(+) + L-saccharopine + 1.90294 prot_Q6C844 => H+_p+1 + NADPH + L-glutamate + L-allysine in the cytoplasm. saccharopine dehydrogenase (NADP, L-glutamate forming) (reversible), encoded by YALI0D22891g.
- H+_p+1 + NADPH + L-2-aminoadipate + 0.122218 prot_Q6C6I2 + 0.649617 prot_Q6C6T5 => H2O + NADP(+) + L-allysine in the cytoplasm. L-aminoadipate-semialdehyde dehydrogenase (NADPH), encoded by YALI0E06457g and YALI0E09306g.
- H+_p+1 + NADH + 2-oxoglutarate + L-lysine + 0.600059 prot_P38997 => NAD + H2O + L-saccharopine in the cytoplasm. saccharopine dehydrogenase (NAD, L-lysine forming) (reversible), encoded by YALI0B15444g.
- NAD + H2O + L-saccharopine + 0.157233 prot_P38997 => H+_p+1 + NADH + 2-oxoglutarate + L-lysine in the cytoplasm. saccharopine dehydrogenase (NAD, L-lysine forming), encoded by YALI0B15444g.

Genes: YALI0F31075g, YALI0E08360g, YALI0E20977g, YALI0E28787g, YALI0E02728g, YALI0D10593g, YALI0E06457g, YALI0E09306g, YALI0B15444g, YALI0D22891g

Subsystem: Lysine biosynthesis